Phosphatidylcholine Biosynthesis PC(22:2(13Z,16Z)/20:1(11Z)) (PW152042)

Organism: Bos taurus
Category: Metabolic
Propagated by homology from PW015737

Summary
Phosphatidylcholines (PC) are a class of phospholipids that incorporate a phosphocholine headgroup into a diacylglycerol backbone. They are the most abundant phospholipid in eukaryotic cell membranes and has both structural and signalling roles. In eukaryotes, there exist two phosphatidylcholine biosynthesis pathways: the Kennedy pathway and the methylation pathway. The Kennedy pathway begins with the direct phosphorylation of free choline into phosphocholine followed by conversion into CDP-choline and subsequently phosphatidylcholine. It is the major synthesis route in animals. The methylation pathway involves the 3 successive methylations of phosphatidylethanolamine to form phosphatidylcholine. The first reaction of the Kennedy pathway involves the cytosol-localized enzyme choline/ethanolamine kinase catalyzing the conversion of choline into phosphocholine. Second, choline-phosphate cytidylyltransferase, localized to the endoplasmic reticulum membrane, catalyzes the conversion of phosphocholine to CDP-choline. Last, choline/ethanolaminephosphotransferase catalyzes phosphatidylcholine biosynthesis from CDP-choline. It requires either magnesium or manganese ions as cofactors. A parallel Kennedy pathway forms phosphatidylethanolamine from ethanolamine - the only difference being a different enzyme, ethanolamine-phosphate cytidylyltransferase, catalyzing the second step. Phosphatidylethanolamine is also synthesized from phosphatidylserine in the mitochondrial membrane by phosphatidylserine decarboxylase. Phosphatidylethanolamine funnels into the methylation pathway in which phosphatidylethanolamine N-methyltransferase (PEMT) then catalyzes three sequential N-methylation steps to convert phosphatidylethanolamine to phosphatidylcholine. PEMT uses S-adenosyl-L-methionine as a methyl donor.

Reactions among these elements
1. Ethanolamine + Adenosine triphosphate => O-Phosphoethanolamine + Adenosine diphosphate + Hydrogen Ion; enzyme: Choline/ethanolamine kinase
2. Cytidine triphosphate + O-Phosphoethanolamine => Pyrophosphate + CDP-ethanolamine; enzyme: Ethanolamine-phosphate cytidylyltransferase (PCYT2)
3. CDP-ethanolamine + DG(22:2(13Z,16Z)/20:1(11Z)/0:0) => Cytidine monophosphate + PE(22:2(13Z,16Z)/20:1(11Z)); enzyme: Choline/ethanolaminephosphotransferase
4. S-Adenosylmethionine + PE(22:2(13Z,16Z)/20:1(11Z)) => S-Adenosylhomocysteine + PE-NMe(22:2(13Z,16Z)/20:1(11Z)); enzyme: Phosphatidylethanolamine N-methyltransferase
5. PE-NMe(22:2(13Z,16Z)/20:1(11Z)) + S-Adenosylmethionine => PE-NMe2(22:2(13Z,16Z)/20:1(11Z)) + S-Adenosylhomocysteine; enzyme: Phosphatidylethanolamine N-methyltransferase
6. S-Adenosylmethionine + PE-NMe2(22:2(13Z,16Z)/20:1(11Z)) => S-Adenosylhomocysteine + PC(22:2(13Z,16Z)/20:1(11Z)); enzyme: Phosphatidylethanolamine N-methyltransferase
7. Choline + Adenosine triphosphate => Phosphorylcholine + Adenosine diphosphate; enzyme: Choline/ethanolamine kinase
8. Phosphorylcholine + Cytidine triphosphate + Hydrogen Ion => CDP-Choline + Pyrophosphate; enzyme: Choline-phosphate cytidylyltransferase (PCYT2)
9. CDP-Choline + DG(22:2(13Z,16Z)/20:1(11Z)/0:0) => Cytidine monophosphate + Hydrogen Ion + PC(22:2(13Z,16Z)/20:1(11Z)); enzyme: Choline/ethanolaminephosphotransferase
10. Phosphorylcholine => CDP-Choline; enzyme: Choline-phosphate cytidylyltransferase A (PCYT2)
11. PS(22:2(13Z,16Z)/20:1(11Z)) => PE(22:2(13Z,16Z)/20:1(11Z)) + Carbon dioxide; enzyme: Phosphatidylserine decarboxylase

Proteins
Ethanolamine-phosphate cytidylyltransferase (PCYT2, Q5EA75); Phosphatidylethanolamine N-methyltransferase (PEMT, Q7YRH6); Choline-phosphate cytidylyltransferase; Choline/ethanolamine kinase; Choline/EthanolaminePhosphoTransferase

Genes in the diagram
CHKA, CHPT1

Metabolites
Adenosine diphosphate; Adenosine triphosphate; Carbon dioxide; CDP-Choline; CDP-ethanolamine; Choline; Cytidine monophosphate; Cytidine triphosphate; DG(22:2(13Z,16Z)/20:1(11Z)/0:0); Ethanolamine; Hydrogen Ion; O-Phosphoethanolamine; PC(22:2(13Z,16Z)/20:1(11Z)); PE(22:2(13Z,16Z)/20:1(11Z)); PE-NMe(22:2(13Z,16Z)/20:1(11Z)); PE-NMe2(22:2(13Z,16Z)/20:1(11Z)); Phosphorylcholine; PS(22:2(13Z,16Z)/20:1(11Z)); Pyrophosphate; S-Adenosylhomocysteine; S-Adenosylmethionine